Methane metabolism in an organism or community that the file does not name
Subsystem of Selenomonas_5 (cgj-tang/MAMBO_MCMC_run), a genome-scale metabolic model of an organism or community that the file does not name. It holds 3 reactions and 7 genes.
The model file names no subsystems; reactions are grouped by the subsystem or pathway that their identifiers have in BiGG, VMH, KEGG or MetaCyc, so a group may be only a fragment of its pathway.

reaction | equation | compartment | EC | gene rule | PMID
rxn00786_c0: D-Fructose-1,6-bisphosphate D-glyceraldehyde-3-phosphate-lyase | D-fructose-1,6-bisphosphate ⇌ Glycerone-phosphate + Glyceraldehyde3-phosphate | cytosol_0 | 4.1.2.13 | ((kb|g.2532.peg.1477) or (kb|g.2532.peg.473) or (kb|g.2532.peg.117)) or (kb|g.2532.peg.229) | -
rxn00545_c0: ATP:D-fructose-6-phosphate 1-phosphotransferase | ATP + D-fructose-6-phosphate ⇌ ADP + D-fructose-1,6-bisphosphate | cytosol_0 | 2.7.1.11 | (kb|g.2532.peg.1424) or (kb|g.2532.peg.129) | -
rxn00549_c0: D-Fructose-1,6-bisphosphate 1-phosphohydrolase | H2O + D-fructose-1,6-bisphosphate → Phosphate + H+ + D-fructose-6-phosphate | cytosol_0 | 3.1.3.11 | kb|g.2532.peg.1314 | -

Genes: kb|g.2532.peg.1477, kb|g.2532.peg.473, kb|g.2532.peg.117, kb|g.2532.peg.229, kb|g.2532.peg.1424, kb|g.2532.peg.129, kb|g.2532.peg.1314